A KEGG organism pathway
Organism: Mycolicibacterium holsaticum (Prokaryotes > Bacteria > Actinomycetota > Mycolicibacterium)
Derived from the reference map by orthology, which does not show that the pathway is active here.
Only part of this genome's gene assignments is listed here. (part 2 of 2)

Further reactions:
- Ultra-long-chain di-unsaturated trans-2-enoyl-[acyl-carrier protein] <=> Ultra-long-chain di-unsaturated acyl-[acyl-carrier protein]. Ultra-long-chain di-unsaturated acyl-[acyl-carrier protein] + NAD+ <=> Ultra-long-chain di-unsaturated trans-2-enoyl-[acyl-carrier protein] + NADH + H+ (R13273, EC 1.3.1.118). Catalysed by meromycolic acid enoyl-[acyl-carrier protein] reductase: fabI.
- Acetyl-CoA <=> Malonyl-CoA. ATP + Acetyl-CoA + HCO3- <=> ADP + Orthophosphate + Malonyl-CoA (R00742, EC 6.4.1.2). Catalysed by acetyl-CoA carboxylase biotin carboxyl carrier protein: K3U96_19140.
- Acetaldehyde <=> Acetate. Acetaldehyde + NAD+ + H2O <=> Acetate + NADH + H+ (R00710, EC 1.2.1.3). Catalysed by aldehyde dehydrogenase (NAD+): K3U96_03750, K3U96_04635, K3U96_08130, K3U96_08185, K3U96_08690, K3U96_10285, K3U96_13005, K3U96_16570, K3U96_16820, K3U96_17815, K3U96_24795, K3U96_24940, K3U96_25205, K3U96_25380, K3U96_26020, K3U96_26455.
- Acetate <=> Acetyl-CoA. ATP + Acetate + CoA <=> AMP + Diphosphate + Acetyl-CoA (R00235, EC 6.2.1.1). Catalysed by acetyl-CoA synthetase: acs (K3U96_02600).
- Propanoyl-CoA + Acetyl-CoA <=> 2-Methylacetoacetyl-CoA. Propanoyl-CoA + Acetyl-CoA <=> CoA + 2-Methylacetoacetyl-CoA (R00927, EC 2.3.1.16). Catalysed by acetyl-CoA acyltransferase: K3U96_14865.
- Acetaldehyde <=> Acetate. Acetaldehyde + NADP+ + H2O <=> Acetate + NADPH + H+ (R00711, EC 1.2.1.-). Catalysed by aldehyde dehydrogenase: K3U96_23305.
- Malonyl-CoA <=> Dodecanoyl-[acyl-carrier protein]. Malonyl-CoA + Acetyl-CoA <=> Dodecanoyl-[acyl-carrier protein] (R11671). Catalysed by 3-oxoacyl-[acyl-carrier protein] reductase: K3U96_08060, K3U96_09655, fabG (K3U96_17985), K3U96_26185.
- Pyruvate <=> Phosphoenolpyruvate. ATP + Pyruvate + H2O <=> AMP + Phosphoenolpyruvate + Orthophosphate (R00199, EC 2.7.9.2). Catalysed by pyruvate, water dikinase: ppsA (K3U96_14575).
- Pyruvate <=> Phosphoenolpyruvate. ATP + Pyruvate <=> ADP + Phosphoenolpyruvate (R00200, EC 2.7.1.40). Catalysed by pyruvate kinase: pyk (K3U96_13700).
- Pyruvate <=> Acetyl-CoA. Pyruvate + CoA + NAD+ <=> Acetyl-CoA + CO2 + NADH + H+ (R00209, EC 1.2.1.104). Catalysed by pyruvate dehydrogenase E1 component: aceE (K3U96_10670); dihydrolipoyl dehydrogenase: lpdA; pyruvate dehydrogenase E2 component (dihydrolipoyllysine-residue acetyltransferase): sucB (K3U96_10965).
- Pyruvate <=> Acetyl-CoA. 2 Reduced ferredoxin + Acetyl-CoA + CO2 + 2 H+ <=> 2 Oxidized ferredoxin + Pyruvate + CoA (R01196, EC 1.2.7.11). Catalysed by 2-oxoglutarate/2-oxoacid ferredoxin oxidoreductase subunit alpha: K3U96_09320; 2-oxoglutarate/2-oxoacid ferredoxin oxidoreductase subunit beta: K3U96_09325.
- Oxaloacetate <=> Phosphoenolpyruvate. GTP + Oxaloacetate <=> GDP + Phosphoenolpyruvate + CO2 (R00431, EC 4.1.1.32). Catalysed by phosphoenolpyruvate carboxykinase (GTP): K3U96_25500.
- Oxaloacetate <=> Phosphoenolpyruvate. ITP + Oxaloacetate <=> IDP + Phosphoenolpyruvate + CO2 (R00726, EC 4.1.1.32). Catalysed by phosphoenolpyruvate carboxykinase (GTP): K3U96_25500.
- 4-Coumarate <=> 4-Hydroxystyrene. 4-Coumarate <=> 4-Hydroxystyrene + CO2 (R02952, EC 4.1.1.102). Catalysed by flavin prenyltransferase: K3U96_07245.
- Sinapyl alcohol <=> Syringyl lignin (R03919, EC 1.11.1.21). Catalysed by catalase-peroxidase: katG (K3U96_12185).
- Dopamine <=> 3,4-Dihydroxyphenylacetaldehyde. Dopamine + H2O + Oxygen <=> 3,4-Dihydroxyphenylacetaldehyde + Ammonia + Hydrogen peroxide (R04300, EC 1.4.3.4). Catalysed by monoamine oxidase: K3U96_01240, K3U96_18645.
- L-Tyrosine <=> 3-(4-Hydroxyphenyl)pyruvate. L-Tyrosine + 2-Oxoglutarate <=> 3-(4-Hydroxyphenyl)pyruvate + L-Glutamate (R00734, EC 2.6.1.9). Catalysed by histidinol-phosphate aminotransferase: hisC, cobC, K3U96_13800, K3U96_20905.
- Coniferyl alcohol <=> Guaiacyl lignin (R02596, EC 1.11.1.21). Catalysed by catalase-peroxidase: katG.
- 4-Coumaryl alcohol <=> p-Hydroxyphenyl lignin (R04007, EC 1.11.1.21). Catalysed by catalase-peroxidase: katG.
- Isopentenyl diphosphate + Geranyl diphosphate <=> 2-cis,6-trans-Farnesyl diphosphate. Geranyl diphosphate + Isopentenyl diphosphate <=> 2-cis,6-trans-Farnesyl diphosphate + Diphosphate (R08528, EC 2.5.1.68). Catalysed by short-chain Z-isoprenyl diphosphate synthase: K3U96_05870.
- 2-cis,6-trans-Farnesyl diphosphate <=> trans,octacis-Decaprenyl diphosphate. 2-cis,6-trans-Farnesyl diphosphate + 7 Isopentenyl diphosphate <=> trans,octacis-Decaprenyl diphosphate + 7 Diphosphate (R09244, EC 2.5.1.86). Catalysed by trans,polycis-decaprenyl diphosphate synthase: K3U96_10045.
- Dimethylallyl diphosphate <=> tRNA containing 6-isopentenyladenosine. Dimethylallyl diphosphate + tRNA adenine <=> Diphosphate + tRNA containing 6-isopentenyladenosine (R01122, EC 2.5.1.75). Catalysed by tRNA dimethylallyltransferase: miaA (K3U96_15670).
- Dimethylallyl diphosphate <=> 1-Hydroxy-2-methyl-2-butenyl 4-diphosphate. Dimethylallyl diphosphate + 2 Oxidized ferredoxin + H2O <=> 1-Hydroxy-2-methyl-2-butenyl 4-diphosphate + 2 Reduced ferredoxin + 2 H+ (R08210, EC 1.17.7.4). Catalysed by 4-hydroxy-3-methylbut-2-en-1-yl diphosphate reductase: K3U96_06055.
- L-Valine <=> 3-Methyl-2-oxobutanoic acid. L-Valine + Pyruvate <=> 3-Methyl-2-oxobutanoic acid + L-Alanine (R01215, EC 2.6.1.66). Catalysed by alanine-synthesizing transaminase: K3U96_24305.
- 2-Oxoglutarate <=> Succinyl-CoA. 2 Reduced ferredoxin + Succinyl-CoA + CO2 + 2 H+ <=> 2 Oxidized ferredoxin + 2-Oxoglutarate + CoA (R01197, EC 1.2.7.11, 1.2.7.3). Catalysed by 2-oxoglutarate/2-oxoacid ferredoxin oxidoreductase subunit alpha: K3U96_09320; 2-oxoglutarate/2-oxoacid ferredoxin oxidoreductase subunit beta: K3U96_09325.
- 2-Oxoglutarate <=> Succinyl-CoA. 2-Oxoglutarate + CoA + NAD+ <=> Succinyl-CoA + CO2 + NADH + H+ (R08549, EC 1.2.1.105). Catalysed by dihydrolipoyl dehydrogenase: lpdA.
- L-Glutamate <=> 2-Oxoglutarate. 2 L-Glutamate + NADP+ <=> L-Glutamine + 2-Oxoglutarate + NADPH + H+ (R00114, EC 1.4.1.13). Catalysed by glutamate synthase (NADPH) large chain: gltB (K3U96_25640).
- L-Glutamate <=> L-Glutamyl 5-phosphate. ATP + L-Glutamate <=> ADP + L-Glutamyl 5-phosphate (R00239, EC 2.7.2.11). Catalysed by glutamate 5-kinase: proB (K3U96_09405).
- L-Glutamate <=> N-Acetyl-L-glutamate. Acetyl-CoA + L-Glutamate <=> CoA + N-Acetyl-L-glutamate (R00259, EC 2.3.1.1). Catalysed by glutamate N-acetyltransferase / amino-acid N-acetyltransferase: argJ (K3U96_13390).
- N-Acetyl-L-glutamate <=> N-Acetyl-L-glutamate 5-phosphate. ATP + N-Acetyl-L-glutamate <=> ADP + N-Acetyl-L-glutamate 5-phosphate (R02649, EC 2.7.2.8). Catalysed by acetylglutamate kinase: argB (K3U96_13385).
- L-Glutamate + L-Aspartate 4-semialdehyde <=> 2-Oxoglutarate + L-2,4-Diaminobutanoate (R06977, EC 2.6.1.76). Catalysed by diaminobutyrate-2-oxoglutarate transaminase: ectB (K3U96_24245).
- Uroporphyrinogen I <=> Coproporphyrinogen I. Uroporphyrinogen I <=> Coproporphyrinogen I + 4 CO2 (R04972, EC 4.1.1.37). Catalysed by uroporphyrinogen decarboxylase: hemE.
- Protoporphyrin <=> Magnesium protoporphyrin. ATP + Protoporphyrin + Magnesium cation + H2O <=> ADP + Orthophosphate + Magnesium protoporphyrin + 2 H+ (R03877, EC 6.6.1.1). Catalysed by magnesium chelatase subunit I: K3U96_04965.
- Heme <=> Biliverdin-IX-delta. Heme + 3 Reduced acceptor + 3 Oxygen <=> Biliverdin-IX-delta + CO + Fe2+ + 3 Acceptor + 3 H2O (R11816, EC 1.14.99.58). Catalysed by heme oxygenase (biliverdin-IX-beta and delta-forming): K3U96_01220.
- L-Serine <=> O-Phospho-L-serine. O-Phospho-L-serine + H2O <=> L-Serine + Orthophosphate (R00582, EC 3.1.3.3). Catalysed by phosphoserine phosphatase: serB (K3U96_17505).
- O-Phospho-L-serine <=> 3-Phosphonooxypyruvate. O-Phospho-L-serine + 2-Oxoglutarate <=> 3-Phosphonooxypyruvate + L-Glutamate (R04173, EC 2.6.1.52). Catalysed by phosphoserine aminotransferase: serC (K3U96_04370).
- L-Serine <=> L-Cysteine. L-Serine + Hydrogen sulfide <=> L-Cysteine + H2O (R00891, EC 4.2.1.22). Catalysed by cystathionine beta-synthase: K3U96_05805.
- L-Serine <=> L-Cystathionine. L-Serine + L-Homocysteine <=> L-Cystathionine + H2O (R01290, EC 4.2.1.22). Catalysed by cystathionine beta-synthase: K3U96_05805.
- L-Homocysteine <=> L-Methionine. 5-Methyltetrahydrofolate + L-Homocysteine <=> Tetrahydrofolate + L-Methionine (R00946, EC 2.1.1.13). Catalysed by 5-methyltetrahydrofolate--homocysteine methyltransferase: metH (K3U96_11405).
- 2-(2'-Methylthio)ethylmalic acid <=> 3-(2'-Methylthio)ethylmalic acid (R08620, EC 4.2.1.170). Catalysed by 3-isopropylmalate/(R)-2-methylmalate dehydratase large subunit: leuC.
- L-Homocysteine <=> L-Methionine. 5-Methyltetrahydropteroyltri-L-glutamate + L-Homocysteine <=> Tetrahydropteroyltri-L-glutamate + L-Methionine (R04405, EC 2.1.1.14). Catalysed by 5-methyltetrahydropteroyltriglutamate--homocysteine methyltransferase: metE (K3U96_01260).
- D-Glycerate <=> 2-Phospho-D-glycerate. D-Glycerate + ATP <=> 2-Phospho-D-glycerate + ADP (R08572, EC 2.7.1.165). Catalysed by glycerate 2-kinase: K3U96_16660.
- 2-Phospho-D-glycerate <=> Phosphoenolpyruvate. 2-Phospho-D-glycerate <=> Phosphoenolpyruvate + H2O (R00658, EC 4.2.1.11). Catalysed by enolase 1/2/3: eno (K3U96_05445).
- 2-Phospho-D-glycerate <=> 3-Phospho-D-glycerate (R01518, EC 5.4.2.11). Catalysed by 2,3-bisphosphoglycerate-dependent phosphoglycerate mutase: K3U96_23145.
- Ammonia <=> L-Glutamine. L-Glutamine + H2O <=> L-Glutamate + Ammonia (R00256, EC 3.5.1.2, 6.3.5.5). Catalysed by glutaminase: glsA (K3U96_07610); carbamoyl-phosphate synthase large subunit: carB; carbamoyl-phosphate synthase small subunit: carA; phosphoribosylformylglycinamidine synthase subunit PurQ / glutaminase: purQ (K3U96_03890).
- L-Proline <=> (S)-1-Pyrroline-5-carboxylate. L-Proline + NAD+ <=> (S)-1-Pyrroline-5-carboxylate + NADH + H+ (R01248, EC 1.5.1.2). Catalysed by pyrroline-5-carboxylate reductase: proC (K3U96_23105).
- L-Proline <=> (S)-1-Pyrroline-5-carboxylate. L-Proline + NADP+ <=> (S)-1-Pyrroline-5-carboxylate + NADPH + H+ (R01251, EC 1.5.1.2). Catalysed by pyrroline-5-carboxylate reductase: proC.
- ATP + Glycerol <=> ADP + sn-Glycerol 3-phosphate (R00847, EC 2.7.1.30). Catalysed by glycerol kinase: glpK (K3U96_02255).
- Links sn-Glycerol 3-phosphate and Glycerol. sn-Glycerol 3-phosphate + H2O <=> Glycerol + Orthophosphate (R00841, EC 3.1.3.21). Catalysed by glycerol-1-phosphatase: K3U96_13285.
- Links D-Glyceraldehyde and D-Glycerate. D-Glyceraldehyde + NAD+ + H2O <=> D-Glycerate + NADH + H+ (R01752, EC 1.2.1.3). Catalysed by aldehyde dehydrogenase (NAD+): K3U96_03750, K3U96_04635, K3U96_08130, K3U96_08185, K3U96_08690, K3U96_10285, K3U96_13005, K3U96_16570, K3U96_16820, K3U96_17815, K3U96_24795, K3U96_24940, K3U96_25205, K3U96_25380, K3U96_26020, K3U96_26455.
- CDP-diacylglycerol <=> Phosphatidylserine. CDP-diacylglycerol + L-Serine <=> CMP + Phosphatidylserine (R01800, EC 2.7.8.8). Catalysed by CDP-diacylglycerol---serine O-phosphatidyltransferase: pssA (K3U96_23480).
- Links Triacylglycerol and 1,2-Diacyl-sn-glycerol. Triacylglycerol + CoA <=> 1,2-Diacyl-sn-glycerol + Acyl-CoA (R02251, EC 2.3.1.20). Catalysed by wax synthase / diacylglycerol O-acyltransferase: K3U96_00840, K3U96_10855; diacylglycerol O-acyltransferase / trehalose O-mycolyltransferase / mycolyltransferase Ag85: K3U96_01610.
- ADP <=> ATP. ATP + NDP <=> ADP + Nucleoside triphosphate (R00331, EC 2.7.4.6). Catalysed by nucleoside-diphosphate kinase: ndk (K3U96_09380).
- N-Acetyl-L-glutamate 5-semialdehyde <=> N-Acetyl-L-glutamate 5-phosphate. N-Acetyl-L-glutamate 5-semialdehyde + Orthophosphate + NADP+ <=> N-Acetyl-L-glutamate 5-phosphate + NADPH + H+ (R03443, EC 1.2.1.38). Catalysed by N-acetyl-gamma-glutamyl-phosphate reductase: argC (K3U96_13395).
- sn-Glycerol 3-phosphate <=> Glycerone phosphate. sn-Glycerol 3-phosphate + NAD+ <=> Glycerone phosphate + NADH + H+ (R00842, EC 1.1.1.94). Catalysed by glycerol-3-phosphate dehydrogenase (NAD(P)+): K3U96_17175.
- sn-Glycerol 3-phosphate <=> Glycerone phosphate. sn-Glycerol 3-phosphate + NADP+ <=> Glycerone phosphate + NADPH + H+ (R00844, EC 1.1.1.94). Catalysed by glycerol-3-phosphate dehydrogenase (NAD(P)+): K3U96_17175.
- D-Ribulose 5-phosphate <=> D-Xylulose 5-phosphate (R01529, EC 5.1.3.1). Catalysed by ribulose-phosphate 3-epimerase: rpe (K3U96_14415).
- D-Glyceraldehyde 3-phosphate <=> Glycerone phosphate (R01015, EC 5.3.1.1). Catalysed by triosephosphate isomerase (TIM): tpiA (K3U96_14315).
- D-Glyceraldehyde 3-phosphate <=> 3-Phospho-D-glyceroyl phosphate. D-Glyceraldehyde 3-phosphate + Orthophosphate + NAD+ <=> 3-Phospho-D-glyceroyl phosphate + NADH + H+ (R01061, EC 1.2.1.12). Catalysed by glyceraldehyde 3-phosphate dehydrogenase (phosphorylating): gap (K3U96_14325).
- D-Glyceraldehyde 3-phosphate + D-Fructose 6-phosphate <=> D-Erythrose 4-phosphate + D-Xylulose 5-phosphate. D-Fructose 6-phosphate + D-Glyceraldehyde 3-phosphate <=> D-Erythrose 4-phosphate + D-Xylulose 5-phosphate (R01067, EC 2.2.1.1). Catalysed by transketolase: tkt (K3U96_14245).
- D-Glyceraldehyde 3-phosphate + Sedoheptulose 7-phosphate <=> D-Xylulose 5-phosphate + D-Ribose 5-phosphate. Sedoheptulose 7-phosphate + D-Glyceraldehyde 3-phosphate <=> D-Ribose 5-phosphate + D-Xylulose 5-phosphate (R01641, EC 2.2.1.1). Catalysed by transketolase: tkt.
- D-Ribose 5-phosphate <=> D-Ribulose 5-phosphate (R01056, EC 5.3.1.6). Catalysed by ribose 5-phosphate isomerase B: K3U96_09250.
- D-Glyceraldehyde 3-phosphate + Sedoheptulose 7-phosphate <=> D-Erythrose 4-phosphate + D-Fructose 6-phosphate. Sedoheptulose 7-phosphate + D-Glyceraldehyde 3-phosphate <=> D-Erythrose 4-phosphate + D-Fructose 6-phosphate (R08575, EC 2.2.1.2). Catalysed by transaldolase: tal (K3U96_02465), tal (K3U96_14250).
- D-Fructose 6-phosphate <=> D-Fructose 1,6-bisphosphate. D-Fructose 1,6-bisphosphate + H2O <=> D-Fructose 6-phosphate + Orthophosphate (R00762, EC 3.1.3.11). Catalysed by fructose-1,6-bisphosphatase II: glpX (K3U96_05970).
- 2-Oxoadipate <=> Glutaryl-CoA. 2-Oxoadipate + CoA + NAD+ <=> Glutaryl-CoA + CO2 + NADH + H+ (R01933, EC 1.2.1.-). Catalysed by dihydrolipoyl dehydrogenase: lpdA.
- Glutaryl-CoA <=> Crotonoyl-CoA. Glutaryl-CoA + Electron-transferring flavoprotein <=> Crotonoyl-CoA + Reduced electron-transferring flavoprotein + CO2 (R02488, EC 1.3.8.6). Catalysed by glutaryl-CoA dehydrogenase: K3U96_05820, K3U96_09270.
- 1-Deoxy-11-oxopentalenate <=> Neopentalenolactone D. 1-Deoxy-11-oxopentalenate + NADPH + H+ + Oxygen <=> Neopentalenolactone D + NADP+ + H2O (R10155, EC 1.14.13.171). Catalysed by pentalenolactone D synthase: K3U96_25175.
- Indole <=> L-Tryptophan. L-Serine + Indole <=> L-Tryptophan + H2O (R00674, EC 4.2.1.20). Catalysed by tryptophan synthase alpha chain: trpA; tryptophan synthase beta chain: trpB.
- L-Arginine <=> L-Citrulline. L-Arginine + H2O <=> L-Citrulline + Ammonia (R00552, EC 3.5.3.6). Catalysed by arginine deiminase: arcA (K3U96_05255).
- D-Glucose 1-phosphate <=> alpha-D-Glucose 6-phosphate (R00959, EC 5.4.2.2). Catalysed by phosphoglucomutase: pgm (K3U96_18110).
- alpha-D-Glucose 6-phosphate <=> beta-D-Glucose 6-phosphate (R02739, EC 5.3.1.9). Catalysed by glucose-6-phosphate isomerase: pgi (K3U96_04880).
- beta-D-Glucose 6-phosphate <=> D-Glucono-1,5-lactone 6-phosphate. beta-D-Glucose 6-phosphate + NADP+ <=> D-Glucono-1,5-lactone 6-phosphate + NADPH + H+ (R02736, EC 1.1.1.363, 1.1.1.49). Catalysed by glucose-6-phosphate 1-dehydrogenase: zwf (K3U96_05475), zwf (K3U96_14255).
- D-Glucono-1,5-lactone 6-phosphate <=> 6-Phospho-D-gluconate. D-Glucono-1,5-lactone 6-phosphate + H2O <=> 6-Phospho-D-gluconate (R02035, EC 3.1.1.31). Catalysed by 6-phosphogluconolactonase: pgl (K3U96_14265).
- 6-Phospho-D-gluconate <=> D-Ribulose 5-phosphate. 6-Phospho-D-gluconate + NADP+ <=> D-Ribulose 5-phosphate + CO2 + NADPH + H+ (R01528, EC 1.1.1.44). Catalysed by 6-phosphogluconate dehydrogenase: gnd (K3U96_05470), gndA (K3U96_12740), gnd (K3U96_26790).
- 6-Phospho-D-gluconate <=> D-Ribulose 5-phosphate. 6-Phospho-D-gluconate + NAD+ <=> D-Ribulose 5-phosphate + CO2 + NADH + H+ (R10221, EC 1.1.1.343). Catalysed by 6-phosphogluconate dehydrogenase: gnd, gndA.
- beta-D-Glucose 6-phosphate <=> D-Glucono-1,5-lactone 6-phosphate. beta-D-Glucose 6-phosphate + NAD+ <=> D-Glucono-1,5-lactone 6-phosphate + NADH + H+ (R10907, EC 1.1.1.363). Catalysed by glucose-6-phosphate 1-dehydrogenase: zwf.
- alpha-D-Glucose 6-phosphate <=> beta-D-Fructose 6-phosphate (R02740, EC 5.3.1.9). Catalysed by glucose-6-phosphate isomerase: pgi.
- alpha-D-Glucose 6-phosphate <=> D-Fructose 6-phosphate (R13199, EC 5.3.1.9). Catalysed by glucose-6-phosphate isomerase: pgi.
- D-Glucose 1-phosphate <=> D-Glucose 6-phosphate (R08639, EC 5.4.2.2). Catalysed by phosphoglucomutase: pgm.
- D-Gluconic acid <=> 6-Phospho-D-gluconate. ATP + D-Gluconic acid <=> ADP + 6-Phospho-D-gluconate (R01737, EC 2.7.1.12). Catalysed by gluconokinase: K3U96_11715.
- D-Glucose 6-phosphate <=> D-Fructose 6-phosphate (R00771, EC 5.3.1.9). Catalysed by glucose-6-phosphate isomerase: pgi.
- 1D-myo-Inositol 3-phosphate <=> myo-Inositol. 1D-myo-Inositol 3-phosphate + H2O <=> myo-Inositol + Orthophosphate (R01187, EC 3.1.3.25). Catalysed by myo-inositol-1(or 4)-monophosphatase: K3U96_13780.
- Starch <=> D-Glucose 1-phosphate. Starch + Orthophosphate <=> Amylose + D-Glucose 1-phosphate (R02111, EC 2.4.1.1). Catalysed by 4-alpha-glucanotransferase: malQ (K3U96_12895).
- Starch <=> Maltose + Dextrin. Starch <=> Dextrin + Maltose (R02112, EC 3.2.1.1, 3.2.1.133). Catalysed by cyclomaltodextrinase / maltogenic alpha-amylase / neopullulanase: K3U96_12555; maltose alpha-D-glucosyltransferase / alpha-amylase: treS (K3U96_01225).
- Maltodextrin <=> Maltose. Maltodextrin + H2O <=> Maltose (R11262, EC 3.2.1.1, 3.2.1.133). Catalysed by cyclomaltodextrinase / maltogenic alpha-amylase / neopullulanase: K3U96_12555; maltose alpha-D-glucosyltransferase / alpha-amylase: treS.
- alpha,alpha-Trehalose <=> D-Glucose. alpha,alpha-Trehalose + H2O <=> 2 D-Glucose (R00010, EC 3.2.1.28). Catalysed by alpha,alpha-trehalase: otsB (K3U96_14570); alpha,alpha-trehalase: K3U96_09795.
- L-Homoserine <=> O-Succinyl-L-homoserine. Succinyl-CoA + L-Homoserine <=> CoA + O-Succinyl-L-homoserine (R01777, EC 2.3.1.46). Catalysed by homoserine O-acetyltransferase/O-succinyltransferase: K3U96_20075.
- Succinate <=> Succinyl-CoA. ATP + Succinate + CoA <=> ADP + Orthophosphate + Succinyl-CoA (R00405, EC 6.2.1.5). Catalysed by succinyl-CoA synthetase alpha subunit: sucD (K3U96_04920); succinyl-CoA synthetase beta subunit: sucC (K3U96_04915).
- Succinate <=> Fumarate. Quinone + Succinate <=> Hydroquinone + Fumarate (R02164, EC 1.3.5.1). Catalysed by succinate dehydrogenase flavoprotein subunit: sdhA (K3U96_19970); succinate dehydrogenase iron-sulfur subunit: K3U96_25100; succinate dehydrogenase cytochrome b subunit: sdhC (K3U96_19960); succinate dehydrogenase membrane anchor subunit: K3U96_19965.
- Penicillin <=> Penicilloic acid. Penicillin + H2O <=> Penicilloic acid (R06363, EC 3.5.2.6). Catalysed by beta-lactamase class A: bla (K3U96_15975).
- Aminofructose 6-phosphate <=> Iminoerythrose 4-phosphate. Aminofructose 6-phosphate + D-Ribose 5-phosphate <=> Iminoerythrose 4-phosphate + Sedoheptulose 7-phosphate (R06590, EC 2.2.1.1). Catalysed by transketolase: tkt.
- AMP <=> ADP. ATP + AMP <=> 2 ADP (R00127, EC 2.7.4.3). Catalysed by adenylate kinase: K3U96_20940.
- IMP <=> 1-(5'-Phosphoribosyl)-5-formamido-4-imidazolecarboxamide. IMP + H2O <=> 1-(5'-Phosphoribosyl)-5-formamido-4-imidazolecarboxamide (R01127, EC 3.5.4.10). Catalysed by phosphoribosylaminoimidazolecarboxamide formyltransferase / IMP cyclohydrolase: purH (K3U96_04955).
- IMP <=> Xanthosine 5'-phosphate. IMP + NAD+ + H2O <=> Xanthosine 5'-phosphate + NADH + H+ (R01130, EC 1.1.1.205). Catalysed by IMP dehydrogenase: K3U96_20345.
- Xanthosine 5'-phosphate <=> Xanthine. Xanthosine 5'-phosphate + Diphosphate <=> Xanthine + 5-Phospho-alpha-D-ribose 1-diphosphate (R02142, EC 2.4.2.8). Catalysed by hypoxanthine phosphoribosyltransferase: hpt (K3U96_02795).
- Xanthosine 5'-phosphate <=> Xanthosine. Xanthosine 5'-phosphate + H2O <=> Xanthosine + Orthophosphate (R02719, EC 3.1.3.5). Catalysed by 5'-nucleotidase: K3U96_16775.
- L-Asparagine <=> L-Aspartate. L-Asparagine + H2O <=> L-Aspartate + Ammonia (R00485, EC 3.5.1.1). Catalysed by L-asparaginase: K3U96_13990.
- Sulfate <=> Adenylyl sulfate. ATP + Sulfate <=> Diphosphate + Adenylyl sulfate (R00529, EC 2.7.7.4). Catalysed by bifunctional enzyme CysN/CysC: cysC (K3U96_07265); sulfate adenylyltransferase subunit 2: cysD (K3U96_07260).
- L-Asparagine <=> L-Aspartate. ATP + L-Aspartate + L-Glutamine + H2O <=> AMP + Diphosphate + L-Asparagine + L-Glutamate (R00578, EC 6.3.5.4). Catalysed by asparagine synthase (glutamine-hydrolysing): asnB (K3U96_11035).
- Ethanol <=> Acetaldehyde. Ethanol + NAD+ <=> Acetaldehyde + NADH + H+ (R00754, EC 1.1.1.1). Catalysed by alcohol dehydrogenase, propanol-preferring: K3U96_12625.
- 5-Phosphoribosylamine <=> 5-Phospho-alpha-D-ribose 1-diphosphate. 5-Phosphoribosylamine + Diphosphate + L-Glutamate <=> L-Glutamine + 5-Phospho-alpha-D-ribose 1-diphosphate + H2O (R01072, EC 2.4.2.14). Catalysed by amidophosphoribosyltransferase: purF (K3U96_03945).
- Butanoyl-CoA <=> Crotonoyl-CoA. Butanoyl-CoA + FAD <=> FADH2 + Crotonoyl-CoA (R01175, EC 1.3.8.7). Catalysed by acyl-CoA dehydrogenase: K3U96_08180, K3U96_15120, K3U96_26225, K3U96_26510.
- alpha-D-Glucose <=> beta-D-Glucose (R01602, EC 5.1.3.3). Catalysed by aldose 1-epimerase: K3U96_23975.
- (S)-3-Hydroxybutanoyl-CoA <=> Acetoacetyl-CoA. (S)-3-Hydroxybutanoyl-CoA + NAD+ <=> Acetoacetyl-CoA + NADH + H+ (R01975, EC 1.1.1.35). Catalysed by 3-hydroxyacyl-CoA dehydrogenase / enoyl-CoA hydratase / 3-hydroxybutyryl-CoA epimerase: K3U96_04230.
- N-Acetylornithine <=> N-Acetyl-L-glutamate 5-semialdehyde. N-Acetylornithine + 2-Oxoglutarate <=> N-Acetyl-L-glutamate 5-semialdehyde + L-Glutamate (R02283, EC 2.6.1.11). Catalysed by acetylornithine/N-succinyldiaminopimelate aminotransferase: K3U96_13380.
- Long-chain alcohol <=> Wax ester. Long-chain acyl-CoA + Long-chain alcohol <=> CoA + Wax ester (R13459, EC 2.3.1.75). Catalysed by wax synthase / diacylglycerol O-acyltransferase: K3U96_00840, K3U96_10855.
- (S)-3-Hydroxybutanoyl-CoA <=> Crotonoyl-CoA. (S)-3-Hydroxybutanoyl-CoA <=> Crotonoyl-CoA + H2O (R03026, EC 4.2.1.17). Catalysed by enoyl-CoA hydratase: K3U96_05770, K3U96_08995, K3U96_14140, K3U96_17480; 3-hydroxyacyl-CoA dehydrogenase / enoyl-CoA hydratase / 3-hydroxybutyryl-CoA epimerase: K3U96_04230.
- (S)-2-Methylbutanoyl-CoA <=> 2-Methylbut-2-enoyl-CoA. (S)-2-Methylbutanoyl-CoA + Acceptor <=> 2-Methylbut-2-enoyl-CoA + Reduced acceptor (R03172, EC 1.3.8.7). Catalysed by acyl-CoA dehydrogenase: K3U96_08180, K3U96_15120, K3U96_26225, K3U96_26510.
- Links (S)-2-Methylbutanoyl-CoA and CoA. (S)-2-Methylbutanoyl-CoA + Enzyme N6-(dihydrolipoyl)lysine <=> CoA + [Dihydrolipoyllysine-residue (2-methylpropanoyl)transferase] S-(2-methylbutanoyl)dihydrolipoyllysine (R03174, EC 2.3.1.168). Catalysed by 2-oxoisovalerate dehydrogenase E2 component (dihydrolipoyl transacylase): K3U96_08990, K3U96_19040.
- 5-Phosphoribosylamine <=> 5'-Phosphoribosylglycinamide. ATP + 5-Phosphoribosylamine + Glycine <=> ADP + Orthophosphate + 5'-Phosphoribosylglycinamide (R04144, EC 6.3.4.13). Catalysed by phosphoribosylamine---glycine ligase: purD (K3U96_03795).
- 5'-Phosphoribosylglycinamide <=> 5'-Phosphoribosyl-N-formylglycinamide. 10-Formyltetrahydrofolate + 5'-Phosphoribosylglycinamide <=> Tetrahydrofolate + 5'-Phosphoribosyl-N-formylglycinamide (R04325, EC 2.1.2.2). Catalysed by phosphoribosylglycinamide formyltransferase 1: purN (K3U96_04950).
- 5'-Phosphoribosyl-N-formylglycinamide <=> 2-(Formamido)-N1-(5'-phosphoribosyl)acetamidine. ATP + 5'-Phosphoribosyl-N-formylglycinamide + L-Glutamine + H2O <=> ADP + Orthophosphate + 2-(Formamido)-N1-(5'-phosphoribosyl)acetamidine + L-Glutamate (R04463, EC 6.3.5.3). Catalysed by phosphoribosylformylglycinamidine synthase subunit PurS: purS (K3U96_03885); phosphoribosylformylglycinamidine synthase subunit PurQ / glutaminase: purQ; phosphoribosylformylglycinamidine synthase subunit PurL: purL (K3U96_03920).
- 2-(Formamido)-N1-(5'-phosphoribosyl)acetamidine <=> Aminoimidazole ribotide. ATP + 2-(Formamido)-N1-(5'-phosphoribosyl)acetamidine <=> ADP + Orthophosphate + Aminoimidazole ribotide (R04208, EC 6.3.3.1). Catalysed by phosphoribosylformylglycinamidine cyclo-ligase: purM (K3U96_03960).
- 5-Carboxyamino-1-(5-phospho-D-ribosyl)imidazole <=> 1-(5-Phospho-D-ribosyl)-5-amino-4-imidazolecarboxylate (R07405, EC 5.4.99.18). Catalysed by 5-(carboxyamino)imidazole ribonucleotide mutase: purE (K3U96_19440).
- 1-(5'-Phosphoribosyl)-5-amino-4-(N-succinocarboxamide)-imidazole <=> 1-(5'-Phosphoribosyl)-5-amino-4-imidazolecarboxamide. 1-(5'-Phosphoribosyl)-5-amino-4-(N-succinocarboxamide)-imidazole <=> Fumarate + 1-(5'-Phosphoribosyl)-5-amino-4-imidazolecarboxamide (R04559, EC 4.3.2.2). Catalysed by adenylosuccinate lyase: purB (K3U96_03815).
- 1-(5'-Phosphoribosyl)-5-amino-4-imidazolecarboxamide <=> 1-(5'-Phosphoribosyl)-5-formamido-4-imidazolecarboxamide. 10-Formyltetrahydrofolate + 1-(5'-Phosphoribosyl)-5-amino-4-imidazolecarboxamide <=> Tetrahydrofolate + 1-(5'-Phosphoribosyl)-5-formamido-4-imidazolecarboxamide (R04560, EC 2.1.2.3). Catalysed by phosphoribosylaminoimidazolecarboxamide formyltransferase / IMP cyclohydrolase: purH.
- 5'-Phosphoribosylglycinamide <=> 5'-Phosphoribosyl-N-formylglycinamide. Formate + ATP + 5'-Phosphoribosylglycinamide <=> ADP + Orthophosphate + 5'-Phosphoribosyl-N-formylglycinamide (R06974, EC 6.3.1.21). Catalysed by phosphoribosylglycinamide formyltransferase 2: purT (K3U96_23790).
- (2S,3S)-3-Hydroxy-2-methylbutanoyl-CoA <=> 2-Methylacetoacetyl-CoA. (2S,3S)-3-Hydroxy-2-methylbutanoyl-CoA + NAD+ <=> 2-Methylacetoacetyl-CoA + NADH + H+ (R04203, EC 1.1.1.35). Catalysed by 3-hydroxyacyl-CoA dehydrogenase / enoyl-CoA hydratase / 3-hydroxybutyryl-CoA epimerase: K3U96_04230.
- (2S,3S)-3-Hydroxy-2-methylbutanoyl-CoA <=> 2-Methylbut-2-enoyl-CoA. (2S,3S)-3-Hydroxy-2-methylbutanoyl-CoA <=> 2-Methylbut-2-enoyl-CoA + H2O (R04204, EC 4.2.1.17). Catalysed by enoyl-CoA hydratase: K3U96_05770, K3U96_08995, K3U96_14140, K3U96_17480; 3-hydroxyacyl-CoA dehydrogenase / enoyl-CoA hydratase / 3-hydroxybutyryl-CoA epimerase: K3U96_04230.
- dTDP-6-deoxy-beta-L-talose <=> dTDP-L-rhamnose (R10279, EC 5.1.3.25). Catalysed by dTDP-L-rhamnose 4-epimerase: K3U96_22855, K3U96_24035.
- Links Long-chain (3R)-3-hydroxyacyl-[acyl-carrier protein] and Long-chain trans-2-enoyl-[acyl-carrier protein]. Long-chain (3R)-3-hydroxyacyl-[acyl-carrier protein] <=> Long-chain trans-2-enoyl-[acyl-carrier protein] + H2O (R13260, EC 4.2.1.-). Catalysed by meromycolic acid (3R)-3-hydroxyacyl-[acyl-carrier protein] dehydratase HadA: hadA; meromycolic acid (3R)-3-hydroxyacyl-[acyl-carrier protein] dehydratase HadB: hadB.
- Links Very-long-chain (3R)-3-hydroxyacyl-[acyl-carrier protein] and Very-long-chain trans-2-enoyl-[acyl-carrier protein]. Very-long-chain (3R)-3-hydroxyacyl-[acyl-carrier protein] <=> Very-long-chain trans-2-enoyl-[acyl-carrier protein] + H2O (R13264, EC 4.2.1.-). Catalysed by meromycolic acid (3R)-3-hydroxyacyl-[acyl-carrier protein] dehydratase HadA: hadA; meromycolic acid (3R)-3-hydroxyacyl-[acyl-carrier protein] dehydratase HadB: hadB.
- Links Very-long-chain acyl-[acyl-carrier protein] and Very-long-chain trans-2-enoyl-[acyl-carrier protein]. Very-long-chain acyl-[acyl-carrier protein] + NAD+ <=> Very-long-chain trans-2-enoyl-[acyl-carrier protein] + NADH + H+ (R13265, EC 1.3.1.118). Catalysed by meromycolic acid enoyl-[acyl-carrier protein] reductase: fabI.
- Meromycolic acid <=> Meromycoloyl-[acp Pks13]. ATP + Meromycolic acid + Acyl-carrier protein <=> AMP + Diphosphate + Meromycoloyl-[acp Pks13] (R13274, EC 6.2.1.-). Catalysed by fatty acyl-AMP ligase FadD32: fadD32 (K3U96_01635).
- Trehalose monomycolate <=> Trehalose dimycolate + alpha,alpha-Trehalose. 2 Trehalose monomycolate <=> alpha,alpha-Trehalose + Trehalose dimycolate (R13277, EC 2.3.1.122). Catalysed by diacylglycerol O-acyltransferase / trehalose O-mycolyltransferase / mycolyltransferase Ag85: K3U96_01610.
- Sucrose <=> D-Fructose. Sucrose + H2O <=> D-Fructose + D-Glucose (R00801, EC 3.2.1.20). Catalysed by alpha-glucosidase: K3U96_09205.
- alpha,alpha'-Trehalose 6-phosphate <=> alpha,alpha-Trehalose. alpha,alpha'-Trehalose 6-phosphate + H2O <=> alpha,alpha-Trehalose + Orthophosphate (R02778, EC 3.1.3.12). Catalysed by trehalose 6-phosphate phosphatase: otsB (K3U96_03045).
- (S)-3-Methyl-2-oxopentanoic acid + Enzyme N6-(lipoyl)lysine <=> [Dihydrolipoyllysine-residue (2-methylpropanoyl)transferase] S-(2-methylbutanoyl)dihydrolipoyllysine + CO2 (R04225, EC 1.2.4.4). Catalysed by 2-oxoisovalerate dehydrogenase E1 component subunit alpha: pdhA (K3U96_08980).
- Prephytoene diphosphate <=> all-trans-Phytoene + Diphosphate (R07270, EC 2.5.1.32). Catalysed by 15-cis-phytoene synthase: K3U96_19750.
- Enzyme N6-(dihydrolipoyl)lysine + NAD+ <=> Enzyme N6-(lipoyl)lysine + NADH + H+ (R07618, EC 1.8.1.4). Catalysed by dihydrolipoyl dehydrogenase: lpdA.
- Long-chain acyl-[acyl-carrier protein] + NAD+ <=> Long-chain trans-2-enoyl-[acyl-carrier protein] + NADH + H+ (R13261, EC 1.3.1.118). Catalysed by meromycolic acid enoyl-[acyl-carrier protein] reductase: fabI.

This pathway is Biosynthesis of secondary metabolites - Mycolicibacterium holsaticum.
KEGG pathway mhol01110

Modules complete in this genome:
- Valine/isoleucine biosynthesis, pyruvate => valine / 2-oxobutanoate => isoleucine (M00019)
- Cysteine biosynthesis, serine => cysteine (M00021)
- C10-C20 isoprenoid biosynthesis, bacteria (M00364)
- C10-C20 isoprenoid biosynthesis, archaea (M00365)
- Histidine biosynthesis, PRPP => histidine (M00026)
- Glyoxylate cycle (M00012)
- Pantothenate biosynthesis, valine/L-aspartate => pantothenate (M00119)
- C5 isoprenoid biosynthesis, non-mevalonate pathway (M00096)
- Lycopene biosynthesis, geranylgeranyl-PP => lycopene (M00097)
- Leucine biosynthesis, 2-oxoisovalerate => 2-oxoisocaproate (M00432)
- dTDP-L-Rha biosynthesis, Glc-1P => dTDP-L-Rha (M00793)
- Ergothioneine biosynthesis, bacteria, histidine => ergothioneine (M01062)

Related pathways:
- Glycolysis / Gluconeogenesis; Citrate cycle (TCA cycle); Pentose phosphate pathway; Ascorbate and aldarate metabolism; Steroid biosynthesis; Ubiquinone and other terpenoid-quinone biosynthesis; Arginine biosynthesis; Purine metabolism; Alanine, aspartate and glutamate metabolism; Glycine, serine and threonine metabolism; Monobactam biosynthesis; Cysteine and methionine metabolism; Valine, leucine and isoleucine degradation; Valine, leucine and isoleucine biosynthesis; Lysine biosynthesis; Carbapenem biosynthesis; Histidine metabolism; Tryptophan metabolism; Phenylalanine, tyrosine and tryptophan biosynthesis; Novobiocin biosynthesis; Cyanoamino acid metabolism; Starch and sucrose metabolism; Streptomycin biosynthesis; Polyketide sugar unit biosynthesis; Acarbose and validamycin biosynthesis; Glycerophospholipid metabolism; alpha-Linolenic acid metabolism; Glyoxylate and dicarboxylate metabolism; Butanoate metabolism; Riboflavin metabolism; Pantothenate and CoA biosynthesis; Porphyrin metabolism; Terpenoid backbone biosynthesis; Carotenoid biosynthesis; Biosynthesis of various antibiotics; Biosynthesis of siderophore group nonribosomal peptides; Biosynthesis of enediyne antibiotics
